One subsystem of Path2Models BMID000000142336, a genome-scale metabolic model of Anaerobaculum mobile (strain ATCC BAA-54 / DSM 13181 / NGA): 16 reactions and 16 genes.
The model assigns no subsystems; reactions are grouped by the KEGG pathway of their KEGG reaction, so a group may be only a fragment of its pathway. Arrows are two-way because the pipeline did not curate directions.

1. alpha-D-Glucose 6-phosphate ketol-isomerase, EC 5.3.1.9
   beta-D-fructofuranose 6-phosphate(2-) <=> alpha-D-glucose 6-phosphate(2-)  (intracellular)
   Genes: Anamo_1494
   KEGG R02740

2. ATP:alpha-D-glucose 6-phosphotransferase, EC 2.7.1.1, 2.7.1.2
   H(+) + alpha-D-glucose 6-phosphate(2-) + ADP <=> ATP + alpha-D-glucose  (intracellular)
   Genes: Anamo_0236
   KEGG R01786

3. maltose glucohydrolase, EC 3.2.1.20
   maltose + H2O <=> 2 alpha-D-glucose  (intracellular)
   Genes: Anamo_1751
   KEGG R00028, R06084

4. alpha-D-Glucose 6-phosphate phosphohydrolase, EC 3.1.3.9
   H2O + alpha-D-glucose 6-phosphate(2-) <=> phosphate + alpha-D-glucose  (intracellular)
   Genes: Anamo_0236
   KEGG R01788

5. UDPglucose:D-glucose-6-phosphate 1-alpha-D-glucosyltransferase, EC 2.4.1.15
   H(+) + UDP + alpha,alpha-trehalose 6-phosphate(2-) <=> alpha-D-glucose 6-phosphate(2-) + UDP-D-glucose(2-)  (intracellular)
   Genes: Anamo_1586
   KEGG R02737, R06226

6. UTP:alpha-D-glucose-1-phosphate uridylyltransferase, EC 2.7.7.9
   H(+) + diphosphate(3-) + UDP-D-glucose(2-) <=> H(+) + UTP (3-) + alpha-D-glucose 1-phosphate(2-)  (intracellular)
   Genes: Anamo_0670
   KEGG R00289

7. ATP:alpha-D-glucose-1-phosphate adenylyltransferase, EC 2.7.7.27
   H(+) + ATP + alpha-D-glucose 1-phosphate(2-) <=> diphosphate(3-) + ADP-D-glucose  (intracellular)
   Genes: Anamo_1689
   KEGG R00948

8. ADP-glucose:1,4-alpha-D-glucan 4-alpha-D-glucosyltransferase, EC 2.4.1.21
   linear maltodextrin + ADP <=> ADP-D-glucose + linear maltodextrin  (intracellular)
   Genes: Anamo_1688
   KEGG R02421, R06049

9. 1,4-alpha-D-Glucan:1,4-alpha-D-glucan 6-alpha-D-(1,4-alpha-D-glucano)-transferase, EC 2.4.1.18
   linear maltodextrin <=> starch  (intracellular)
   Genes: Anamo_0336
   KEGG R02110, R06186

10. 1,4-alpha-D-Glucan:orthophosphate alpha-D-glucosyltransferase, EC 2.4.1.1
   linear maltodextrin + alpha-D-glucose 1-phosphate(2-) <=> starch + phosphate  (intracellular)
   Genes: Anamo_1687
   KEGG R02111, R06185

11. 1,4-alpha-D-Glucan:1,4-alpha-D-glucan 4-alpha-D-glycosyltransferase, EC 2.4.1.25
   maltose <=> D-glucopyranose + linear maltodextrin  (intracellular)
   Genes: Anamo_1751
   KEGG R05196, R06069

12. ADP-glucose: D-glucose 1-alpha-D-glucosyltransferase, EC 2.4.1.245
   H(+) + alpha,alpha-trehalose + ADP <=> D-glucopyranose + ADP-D-glucose  (intracellular)
   Genes: Anamo_1584
   KEGG R08946

13. UDP-glucose:NAD+ 6-oxidoreductase, EC 1.1.1.22
   H2O + UDP-D-glucose(2-) + 2 NAD(+) <=> 3 H(+) + 2 NADH(2-) + UDP-alpha-D-glucuronate(3-)  (intracellular)
   Genes: Anamo_1184
   KEGG R00286

14. UDP-glucuronate 4-epimerase, EC 5.1.3.6
   UDP-alpha-D-galacturonate <=> UDP-alpha-D-glucuronate(3-)  (intracellular)
   Genes: Anamo_1185
   KEGG R01385

15. Trehalose-6-phosphate phosphohydrolase, EC 3.1.3.12
   H2O + alpha,alpha-trehalose 6-phosphate(2-) <=> alpha,alpha-trehalose + phosphate  (intracellular)
   Genes: Anamo_1586
   KEGG R02778, R06228

16. 1,4-(1,3;1,4)-beta-D-Glucan 4-glucanohydrolase, EC 3.2.1.4, 3.2.1.91
   H2O + Cellulose <=> cellobiose + Cellulose  (intracellular)
   Genes: Anamo_1091 or Anamo_1092 or Anamo_1093 or Anamo_1315
   KEGG R02886

Genes: Anamo_1494, Anamo_0236, Anamo_0670, Anamo_1184, Anamo_1091, Anamo_1092, Anamo_1093, Anamo_1315, Anamo_1185, Anamo_1586, Anamo_1689, Anamo_0336, Anamo_1687, Anamo_1751, Anamo_1688, Anamo_1584

Subsystem: Starch and sucrose metabolism